StreptococcusAgalactiae.mdl (vicru93/Community-scale-metabolic-modelling-in-AD): Methane metabolism
Organism: an organism or community that the file does not name
4 reactions and 6 genes.
The model file names no subsystems; reactions are grouped by the subsystem or pathway that their identifiers have in BiGG, VMH, KEGG or MetaCyc, so a group may be only a fragment of its pathway.

- GSH + Formaldehyde ⇌ S-(Hydroxymethyl)glutathione in the cytosol. S-(hydroxymethyl)glutathione synthase (EC 4.4.1.22), no gene assigned.
- ATP + D-fructose-6-phosphate → ADP + H+ + D-fructose-1,6-bisphosphate in the cytosol. ATP:D-fructose-6-phosphate 1-phosphotransferase (EC 2.7.1.11), encoded by REF_Streptococcus_agalactiae_RAST.CDS.914 and REF_Streptococcus_agalactiae_RAST.CDS.914_mRNA.
- H2O + D-fructose-1,6-bisphosphate → Phosphate + D-fructose-6-phosphate in the cytosol. D-Fructose-1,6-bisphosphate 1-phosphohydrolase (EC 3.1.3.11), encoded by REF_Streptococcus_agalactiae_RAST.CDS.513 and REF_Streptococcus_agalactiae_RAST.CDS.513_mRNA.
- D-fructose-1,6-bisphosphate ⇌ Glycerone-phosphate + Glyceraldehyde3-phosphate in the cytosol. D-fructose-1,6-bisphosphate D-glyceraldehyde-3-phosphate-lyase (glycerone-phosphate-forming) (EC 4.1.2.13), encoded by REF_Streptococcus_agalactiae_RAST.CDS.130_mRNA and REF_Streptococcus_agalactiae_RAST.CDS.130.

Genes: REF_Streptococcus_agalactiae_RAST.CDS.914, REF_Streptococcus_agalactiae_RAST.CDS.914_mRNA, REF_Streptococcus_agalactiae_RAST.CDS.513, REF_Streptococcus_agalactiae_RAST.CDS.513_mRNA, REF_Streptococcus_agalactiae_RAST.CDS.130_mRNA, REF_Streptococcus_agalactiae_RAST.CDS.130